A KEGG organism pathway
Organism: Gordonia sp. 135 (Prokaryotes > Bacteria > Actinomycetota > Gordonia)
Derived from the reference map by orthology, which does not show that the pathway is active here.
Only part of this genome's gene assignments is listed here.

## Genes
GKZ92_13265: dihydrofolate reductase [K00287; EC 1.5.1.3]
metH (GKZ92_11880): methionine synthase [K00548; EC 2.1.1.13]
GKZ92_13270: thymidylate synthase [K00560; EC 2.1.1.45]
GKZ92_07765: serine hydroxymethyltransferase [K00600; EC 2.1.2.1]
GKZ92_08970: aminotransferase class I/II-fold pyridoxal phosphate-dependent enzyme [K00600; EC 2.1.2.1]
GKZ92_06845: 5-formyltetrahydrofolate cyclo-ligase [K01934; EC 6.3.3.2]

The pathway described above: Folate transport and metabolism - Gordonia sp. 135
KEGG pathway god04981
Class: Organismal Systems > Digestive system
